# Alanine, aspartate and glutamate metabolism - Alcaligenes sp. SDU_A2
KEGG pathway alcs00250
Organism: Alcaligenes sp. SDU_A2 (Prokaryotes > Bacteria > Betaproteobacteria > Alcaligenes)
Genes are placed on KEGG's reference pathway by orthology. The organism may not use every step.
Only part of this genome's gene assignments is listed here.
Class: Metabolism > Amino acid metabolism

## Reactions
* L-Glutamate <=> Ammonia + 2-Oxoglutarate. L-Glutamate + NADP+ + H2O <=> 2-Oxoglutarate + Ammonia + NADPH + H+ (R00248, EC 1.4.1.4). Catalysed by glutamate dehydrogenase (NADP+): gdhA (AADW57_07215).
* L-Glutamine => Ammonia + L-Glutamate. L-Glutamine + H2O <=> L-Glutamate + Ammonia (R00256, EC 6.3.5.5). Catalysed by carbamoyl-phosphate synthase large subunit: carB (AADW57_13665).
* L-Glutamine => Carbamoyl phosphate. 2 ATP + L-Glutamine + HCO3- + H2O <=> 2 ADP + Orthophosphate + L-Glutamate + Carbamoyl phosphate (R00575, EC 6.3.5.5). Catalysed by carbamoyl-phosphate synthase large subunit: carB.
* L-Glutamine => D-Glucosamine 6-phosphate. L-Glutamine + D-Fructose 6-phosphate <=> L-Glutamate + D-Glucosamine 6-phosphate (R00768, EC 2.6.1.16). Catalysed by glutamine---fructose-6-phosphate transaminase (isomerizing): glmS (AADW57_02160).
* (S)-1-Pyrroline-5-carboxylate <=> L-Glutamate. (S)-1-Pyrroline-5-carboxylate + NAD+ + 2 H2O <=> L-Glutamate + NADH + H+ (R00707, EC 1.2.1.88). Catalysed by RHH-type transcriptional regulator, proline utilization regulon repressor / proline dehydrogenase / delta 1-pyrroline-5-carboxylate dehydrogenase: putA (AADW57_10430).
* (S)-1-Pyrroline-5-carboxylate <=> L-Glutamate. (S)-1-Pyrroline-5-carboxylate + NADP+ + 2 H2O <=> L-Glutamate + NADPH + H+ (R00708, EC 1.2.1.88). Catalysed by RHH-type transcriptional regulator, proline utilization regulon repressor / proline dehydrogenase / delta 1-pyrroline-5-carboxylate dehydrogenase: putA.
* N6-(1,2-Dicarboxyethyl)-AMP => Fumarate. N6-(1,2-Dicarboxyethyl)-AMP <=> Fumarate + AMP (R01083, EC 4.3.2.2). Catalysed by adenylosuccinate lyase: purB (AADW57_06690).
* L-Aspartate => N-(L-Arginino)succinate. ATP + L-Citrulline + L-Aspartate <=> AMP + Diphosphate + N-(L-Arginino)succinate (R01954, EC 6.3.4.5). Catalysed by argininosuccinate synthase: argG (AADW57_10580).
* N-(L-Arginino)succinate => Fumarate. N-(L-Arginino)succinate <=> Fumarate + L-Arginine (R01086, EC 4.3.2.1). Catalysed by argininosuccinate lyase: argH (AADW57_08245).
